UNASSIGNED in an organism or community that the file does not name
Subsystem of reduced_model_ZeLa_P2_Bio145 (LewisLabUCSD/iCHO3K), a genome-scale metabolic model of an organism or community that the file does not name. It holds 135 reactions and 577 genes.

reaction | equation | compartment | EC | gene rule | PMID
thiosulfate cyanide transsulfurase | H+ + thiosulfate + hydrogen cyanide <=> sulfurous acid + thiocyanate | mitochondrion | - | Tst | -
Cyanide sulfurtransferase, mitochondrial | thiosulfate + hydrogen cyanide <=> H+ + sulfite + thiocyanate | mitochondrion | 2.8.1.1 | Tst | -
Pyruvate dehydrogenase (lipoamide) | pyruvate + H+ + lipoamide c8h15nos2 => co2 + s-acetyldihydrolipoamide | mitochondrion | 1.2.4.1 | Pdhx and (Pdha1 or LOC100772790) and Pdhb | -
Pyruvate dehydrogenase (dihydrolipoamide acetyltransferase) | CoA + s-acetyldihydrolipoamide => acetyl-coa + dihydrolipoamide c8h17nos2 | mitochondrion | 2.3.1.12, 2.3.1.168 | Dlat | -
Oxoglutarate dehydrogenase (dihydrolipoamide S-succinyltransferase) | succinyl-coa + dihydrolipoamide c8h17nos2 <=> CoA + s-succinyldihydrolipoamide | mitochondrion | 2.3.1.61 | Dlst | -
2-oxoglutarate dehydrogenase E1 component | lipoamide c8h15nos2 + 3-carboxy-1-hydroxypropyl-thpp <=> thiamine diphosphate + s-succinyldihydrolipoamide | mitochondrion | 1.2.4.2 | Ogdh or Ogdhl or Dhtkd1 | -
2-oxoglutarate dehydrogenase E1 component | H+ + 2-oxoglutarate + thiamine diphosphate => co2 + 3-carboxy-1-hydroxypropyl-thpp | mitochondrion | 1.2.4.2 | Ogdh or Ogdhl or Dhtkd1 | -
isocitrate dehydrogenase (NAD) | NAD+ + isocitrate <=> H+ + NADH + oxalatosuccinate(3-) | mitochondrion | - | Idh3a and Idh3b and Idh3g | -
oxalosuccinate carboxy-lyase (mitochondrial) | H+ + oxalatosuccinate(3-) <=> 2-oxoglutarate + co2 | mitochondrion | 1.1.1.42 | Idh2 or LOC100764431 | -
2-oxoglutarate:[dihydrolipoyllysine-residue succinyltransferase]-lipoyllysine 2-oxidoreductase (decarboxylating, acceptor-succinylating) EC:1.2.4.2 | H+ + 2-oxoglutarate + lipoamide c8h15nos2 => co2 + s-succinyldihydrolipoamide | mitochondrion | 1.2.4.2 | Ogdh | -
Isocitrate:NADP+ oxidoreductase (decarboxylating) Citrate cycle (TCA cycle) EC:1.1.1.42 | NADP+ + isocitrate <=> H+ + NADPH + oxalatosuccinate(3-) | mitochondrion | 1.1.1.42 | Idh1 or Idh2 | -
Citrate oxaloacetate-lyase ((pro-3S)-CH2COO- -->acetate) Citrate cycle (TCA cycle) EC:4.1.3.6 | citrate => oxaloacetate + acetate | mitochondrion | 4.1.3.6 | Clybl | -
Glyceraldehyde oxidoreductase (NADP), mitochondrial | NADP+ + glycerol => H+ + NADPH + d-glyceraldehyde | mitochondrion | 1.1.1.2, 1.1.1.21, 1.1.1.372 | Akr1a1 or Akr1b1 | -
Alcohol dehydrogenase (glycerol), mitochondria | h2o + NAD+ + d-glyceraldehyde => 2 H+ + NADH + d-glycerate | mitochondrion | 1.2.1.3 | LOC100757658 or Aldh2 or Aldh1b1 or Aldh9a1 or Aldh7a1 | -
ATP:(R)-glycerate 3-phosphotransferase Glycine, serine and threonine metabolism EC:2.7.1.31 | atp c10h12n5o13p3 + d-glycerate => H+ + adp c10h12n5o10p2 + 3-phospho-d-glycerate | mitochondrion | 2.7.1.31 | Glyctk | -
Aconitate decarboxylase | co2 + itaconate c5h4o4 <=> H+ + cis-aconitate | mitochondrion | - | Acod1 | -
2-Amino-4-hydroxy-6-(erythro-1,2,3-trihydroxypropyl) dihydropteridine triphosphate 7,8-8,9-dihydrolase | 4 H+ + h2o + 2-amino-4-hydroxy-6-(erythro-1,2,3-trihydroxypropyl)dihydropteridine triphosphate <=> 2,5-diamino-6-(5-triphosphoryl-3,4-trihydroxy-2-oxopentyl)- amino-4-oxopyrimidine | cytosol | - | - | -
GTP 7,8-8,9-dihydrolase | 4 H+ + 2,5-diaminopyrimidine nucleoside triphosphate <=> 2,5-diamino-6-(5-triphosphoryl-3,4-trihydroxy-2-oxopentyl)- amino-4-oxopyrimidine | cytosol | - | Ca5a or Ca5b or LOC100752607 or Ca6 or Ca9 or Ca4 or Ca14 or LOC100761433 or Ca8 or Ca7 or Ca13 or Ca1 or Ca12 or Ca3 or Ca2 | -
alcohol dehydrogenase (methanol) | NAD+ + methanol <=> H+ + NADH + formaldehyde | cytosol | 1.1.1.244 | LOC100767633 or LOC100756617 or LOC100760081 or LOC100767061 or Adh7 or Adh5 or Adhfe1 or LOC100773005 | -
S-(hydroxymethyl)glutathione synthase | reduced glutathione + formaldehyde <=> s-(hydroxymethyl)glutathione(1-) | cytosol | - | - | -
S-(hydroxymethyl)glutathione dehydrogenase | NAD+ + s-(hydroxymethyl)glutathione(1-) <=> H+ + NADH + s-formylglutathione | cytosol | - | Adh5 | -
ATPase, nucleus | atp c10h12n5o13p3 + h2o => H+ + adp c10h12n5o10p2 + phosphate | nucleus | - | LOC100756717 | -
ATPase | h2o + atp c10h12n5o13p3 => H+ + adp c10h12n5o10p2 + phosphate | peroxisome | - | Atad1 | -
catalase A, peroxisomal | 2 hydrogen peroxide => 2 h2o + o2 | peroxisome | 1.11.1.21, 1.11.1.6 | Cat | -
DNA (cytosine-5-)-methyltransferase | s-adenosyl-l-methionine + dna cytosine <=> s-adenosyl-l-homocysteine + dna 5-methylcytosine + H+ | nucleus | 2.1.1.37 | LOC100760192 or LOC100751727 | -
flavin reductase (NADPH) | H+ + NADPH + FAD => NADP+ + FADH2 | cytosol | 1.5.1.30, 1.5.1.45 | Blvrb or Blvra | -
NADH:ferricytochrome-b5 oxidoreductase | NADH + 2 ferricytochrome b5 => H+ + NAD+ + 2 ferrocytochrome b5 | endoplasmic reticulum | - | LOC100773531 or LOC100752211 or LOC100765093 | -
NADPH:ferricytochrome-b5 oxidoreductase | NADPH + 2 ferricytochrome b5 => H+ + NADP+ + 2 ferrocytochrome b5 | endoplasmic reticulum | - | LOC100760537 | -
Ferric-chelate reductase | NADH + 2 iron (fe3+) => H+ + NAD+ + 2 iron (fe2+) | cytosol | - | Frrs1 | -
Transferred to 1.3.1.30 And 1.3.1.22 | NADP+ + 5alpha-pregnane-3,20-dione <=> H+ + NADPH + prgstrn c | cytosol | - | Srd5a1 or Srd5a2 or Srd5a3 | -
Ferredoxin:NADP+ Oxidoreductase | H+ + NADP+ + 2 reduced <=> NADPH + 2 oxidized | mitochondrion | - | Fdxr | -
Lidocaine amidohydrolase | h2o + lidocaine <=> H+ + n,n-diethylglycine + 2,6-dimethylaniline | extracellular space | 3.1.1.1 | Ces3 or LOC100759544 or LOC100759838 or LOC100761399 or Ces1 or Ces5a or LOC100763140 or LOC100763617 or LOC100764100 or LOC100764594 or Ces4a or LOC100765081 or LOC100765464 or LOC100765571 or LOC100765753 or LOC100766045 or LOC100766249 or LOC100766339 or LOC100766630 or LOC100769145 or LOC100769250 or LOC100769432 or LOC100769715 or LOC100769732 or LOC100770009 or LOC100770025 or LOC100770294 or LOC100770313 or Amdhd1 | -
Propanoate:CoA Synthase | atp c10h12n5o13p3 + 2 H+ + propionate (n-c3:0) => diphosphate + propinol adenylate | cytosol | - | Acss3 or Acss2 or Acss1 | -
Propinol adenylate:CoA ligase (AMP-forming) | CoA + propinol adenylate <=> amp c10h12n5o7p + 2 H+ + propanoyl-coa | cytosol | - | Acss2 or Aacs | -
Propanoate:CoA Synthase, mitochondrial | 2 H+ + atp c10h12n5o13p3 + propionate (n-c3:0) => diphosphate + propinol adenylate | mitochondrion | - | Acss3 or Acss2 or Acss1 | -
Propinol adenylate:CoA ligase (AMP-forming) | CoA + propinol adenylate <=> 2 H+ + propanoyl-coa + amp c10h12n5o7p | mitochondrion | - | Acss2 or Aacs | -
Propanoyl Coenzyme A: (Acceptor) 2, 3-Oxidoreductase | ubiquinone-10 + propanoyl-coa => ubiquinol-10 + acryloyl-coa(4-) | mitochondrion | - | Acadm | -
inorganic triphosphatase | h2o + inorganic triphosphate => H+ + diphosphate + phosphate | cytosol | 3.6.1.25 | - | -
inorganic diphosphatase, endoplasmic reticulum | h2o + diphosphate => H+ + 2 phosphate | endoplasmic reticulum | 3.6.1.1 | G6pc2 or G6pc3 or G6pc1 | -
inorganic diphosphatase, nuclear | h2o + diphosphate => H+ + 2 phosphate | nucleus | 3.6.1.1 | Lhpp | -
Peroxidase (multiple substrates) | hydrogen peroxide + methanol => 2 h2o + formaldehyde | cytosol | 1.11.1.21, 1.11.1.6, 1.11.1.7 | Prdx6 or Epx | -
R group phosphotase 1 | atp c10h12n5o13p3 + CoA + rtotal c => amp c10h12n5o7p + diphosphate + rtotalcoa c | cytosol | - | - | -
R group phosphotase 2 | atp c10h12n5o13p3 + CoA + r total 2 position => amp c10h12n5o7p + diphosphate + rtotal2coa c | cytosol | - | - | -
R group phosphotase 3 | atp c10h12n5o13p3 + CoA + r total 3 position => amp c10h12n5o7p + diphosphate + rtotal3coa c | cytosol | - | - | -
Ferritin | 4 H+ + o2 + 4 iron (fe2+) => 2 h2o + 4 iron (fe3+) | extracellular space | 1.16.3.1 | Cp or (Fth1 and (Ftl or LOC100764157) and LOC100754527) | -
Succinyl Coenzyme A:Glycine C-Succinyl-Transferase (Decarboxylating) | glycine + succinyl-coa <=> CoA + 2-amino-3-oxoadipate | mitochondrion | - | Alas1 or Alas2 | -
Succinyl Coenzyme A:Glycine C-Succinyl-Transferase (Decarboxylating) | H+ + 2-amino-3-oxoadipate <=> co2 + 5-amino-4-oxopentanoate | mitochondrion | - | Alas1 or Alas2 | -
citrate hydro-lyase Citrate cycle (TCA cycle) / Glyoxylate and dicarboxylate metabolism EC:4.2.1.4 | citrate <=> h2o + cis-aconitate(3-); (1z)-prop-1-ene-1,2,3-tricarboxylat | mitochondrion | - | Aco2 or Aco1 | -
isocitrate hydro-lyase Citrate cycle (TCA cycle) / Glyoxylate and dicarboxylate metabolism EC:4.2.1.3 | isocitrate <=> h2o + cis-aconitate(3-); (1z)-prop-1-ene-1,2,3-tricarboxylat | mitochondrion | - | Aco2 or Aco1 | -
Lactose 6-phosphate galactohydrolase | h2o + lactose-6p <=> phosphate + lactose c12h22o11 | extracellular space | - | Glb1 | -
3-methyl-2-oxobutanoate:[dihydrolipoyllysine-residue (2-methylpropanoyl)transferase] lipoyllysine 2-oxidoreductase (decarboxylating, acceptor-2-methylpropanoylating) EC:1.2.4.4 | H+ + lipoamide c8h15nos2 + 3-methyl-2-oxobutanoate => co2 + s-(2-methylpropanoyl)-dihydrolipoamide | mitochondrion | 1.2.4.4 | Bckdha and Bckdhb and Tmem91 | -
Alcohol dehydrogenase (glycerol) | h2o + NAD+ + d-glyceraldehyde => 2 H+ + NADH + d-glycerate | cytosol | - | LOC100757658 or Aldh2 or Aldh1b1 or Aldh9a1 or Aldh7a1 | -
ATP:(R)-glycerate 3-phosphotransferase Glycine, serine and threonine metabolism EC:2.7.1.31 | atp c10h12n5o13p3 + d-glycerate => H+ + adp c10h12n5o10p2 + 3-phospho-d-glycerate | cytosol | - | Glyctk | -
Phosphofructokinase (s7p) | atp c10h12n5o13p3 + sedoheptulose 7-phosphate => H+ + adp c10h12n5o10p2 + sedoheptulose 1,7-bisphosphate(4-) | cytosol | - | Pfkp or Pfkl or Pfkm | -
Sedoheptulose 1,7-bisphosphate:D-glyceraldehyde-3-phosphate-lyase | sedoheptulose 1,7-bisphosphate(4-) <=> dihydroxyacetone phosphate + d-erythrose 4-phosphate | cytosol | - | Aldoa or Aldob or Aldoc | -
Phosphofructokinase (s7p:UTP) | Uridine 5'-triphosphate + sedoheptulose 7-phosphate => H+ + udp c9h11n2o12p2 + sedoheptulose 1,7-bisphosphate(4-) | cytosol | - | Pfkp or Pfkl or Pfkm | -
Isocitrate:NADP+ oxidoreductase (decarboxylating) Citrate cycle (TCA cycle) EC:1.1.1.42 | isocitrate + NADP+ <=> H+ + NADPH + oxalatosuccinate(3-) | peroxisome | 1.1.1.42 | Idh1 or Idh2 | -
oxalosuccinate carboxy-lyase (peroxisomal) | H+ + oxalatosuccinate(3-) <=> 2-oxoglutarate + co2 | peroxisome | 1.1.1.42 | Idh1 or LOC100761102 | -
Aldehyde:NADP+ oxidoreductase Phenylalanine metabolism EC:1.2.1.5 | h2o + NADP+ + phenylacetaldehyde <=> 2 H+ + NADPH + phenylacetic acid | mitochondrion | 1.2.1.19, 1.2.1.5 | Aldh1b1 or Aldh2 or Aldh4a1 or Aldh5a1 or Aldh6a1 or LOC100755596 or LOC100757371 or Aldh1a3 | -
Aldehyde dehydrogenase (phenylacetaldehyde, NAD) | h2o + NAD+ + phenylacetaldehyde <=> 2 H+ + NADH + phenylacetic acid | mitochondrion | 1.2.1.39, 1.2.1.5 | Aldh1a3 or LOC100755596 or LOC100761706 or LOC100768654 or LOC100757658 or LOC100757371 or LOC100768367 or Aldh7a1 or Aldh9a1 or Aldh3b2 or Aldh1a2 or LOC100756470 or Aldh8a1 | -
2,5-dihydroxybenzaldehyde dehydrogenase | h2o + NAD+ + gentisate aldehyde <=> 2 H+ + NADH + 2,5-dihydroxybenzoate | cytosol | 1.2.1.29, 1.2.3.1 | - | -
2,5-dihydroxybenzaldehyde oxidase | h2o + o2 + gentisate aldehyde => H+ + hydrogen peroxide + 2,5-dihydroxybenzoate | cytosol | 1.2.1.29, 1.2.3.1 | LOC113830655 | -
Galactosylglycerol galactohydrolase | h2o + galactosylglycerol <=> d-galactose + glycerol | extracellular space | 3.2.1.22 | Gla | -
D-Galactosyl-N-acetyl-D-galactosaminyl-(N-acetylneuraminyl)-D- galactosyl-D-glucosylceramide galactohydrolase EC:3.2.1.23 | h2o + gm1-pool <=> d-galactose + gm2-pool | extracellular space | - | Glb1 | -
(S)-3-Hydroxyhexadecanoyl-CoA hydro-lyase Fatty acid elongation in mitochondria / Fatty acid metabolism EC:4.2.1.17 | h2o + trans-hexadec-2-enoyl-coa => 3-hydroxyhexadecanoylcoa | mitochondrion | - | Hadha and Ehhadh and Echs1 | -
3-Ketolactose galactohydrolase | h2o + 3-ketolactose <=> d-glucose + 3-keto-beta-d-galactose | extracellular space | 3.2.1.23 | Glb1 | -
3,4-Dihydroxymandelaldehyde:NAD+ oxidoreductase Tyrosine metabolism EC:1.2.1.5 | h2o + NAD+ + 3,4-dihydroxymandelaldehyde <=> 2 H+ + NADH + 3,4-dihydroxymandelate | mitochondrion | 1.2.1.5 | Aldh2 or LOC100757371 or Aldh1b1 or LOC100755596 or Aldh1a3 | -
3,4-Dihydroxymandelaldehyde:NADP+ oxidoreductase Tyrosine metabolism EC:1.2.1.5 | h2o + NADP+ + 3,4-dihydroxymandelaldehyde <=> 2 H+ + NADPH + 3,4-dihydroxymandelate | mitochondrion | 1.2.1.5 | LOC100755596 or LOC100757371 or Aldh3b2 or Aldh1a3 | -
3-Methoxy-4-hydroxyphenylacetaldehyde:NAD+ oxidoreductase | h2o + NAD+ + 3-methoxy-4-hydroxyphenylacetaldehyde <=> 2 H+ + NADH + homovanillate | mitochondrion | 1.2.1.5 | LOC100755596 or LOC100757371 or Aldh3b2 or Aldh1a3 | -
3-Methoxy-4-hydroxyphenylacetaldehyde:NADP+ oxidoreductase Tyrosine metabolism EC:1.2.1.5 | h2o + NADP+ + 3-methoxy-4-hydroxyphenylacetaldehyde <=> 2 H+ + NADPH + homovanillate | mitochondrion | - | Aldh2 or LOC100757371 or Aldh1b1 or LOC100755596 or Aldh1a3 | -
3-Methoxy-4-hydroxyphenylglycolaldehyde:NAD+ oxidoreductase Tyrosine metabolism EC:1.2.1.5 | h2o + NAD+ + 3-methoxy-4-hydroxyphenylglycolaldehyde <=> 2 H+ + NADH + 3-methoxy-4-hydroxymandelate | mitochondrion | 1.2.1.5 | Aldh2 or LOC100757371 or Aldh1b1 or LOC100755596 or Aldh1a3 | -
3-Methoxy-4-hydroxyphenylglycolaldehyde:NADP+ oxidoreductase Tyrosine metabolism EC:1.2.1.5 | h2o + NADP+ + 3-methoxy-4-hydroxyphenylglycolaldehyde <=> 2 H+ + NADPH + 3-methoxy-4-hydroxymandelate | mitochondrion | 1.2.1.5 | Aldh2 or LOC100757371 or Aldh1b1 or LOC100755596 or Aldh1a3 | -
Uroporphyrinogen decarboxylase (uroporphyrinogen I) | 4 H+ + uroporphyrinogen i(8-) => 4 co2 + coproporphyrinogen i | extracellular space | - | Urod | -
Formamidopyrimidine nucleoside triphosphate 7,8-8,9-dihydrolase | h2o + formamidopyrimidine nucleoside triphosphate <=> 5 H+ + formate + 2,5-diaminopyrimidine nucleoside triphosphate | cytosol | 3.5.4.16 | Gch1 | -
3-Hydroxy-2-Methylpropanoyl Coenzyme A Hydrolase | h2o + 3-hydroxyisobutyryl coenzyme a => CoA + H+ + 3-hydroxy-2-methylpropanoate | mitochondrion | - | Hibch | -
Acyl-CoA Oxidase | ubiquinone-10 + butanoyl-coa => ubiquinol-10 + crotonoyl-coa | mitochondrion | - | Acox3 or Acox1 | -
L-Proline: (Acceptor) Oxidoreductase | l-proline + ubiquinol-10 <=> 5 H+ + 1-pyrroline-5-carboxylate + ubiquinone-10 | mitochondrion | - | Prodh | -
EC:2.3.1.86 | 2 o2 + 4 H+ + 2 NADPH + gamma-linolenoyl-coa + 2 malonyl-coa => 2 h2o + 4 co2 + 2 NADP+ + 2 CoA + dihomo-gamma-linolenyl coenzyme a | endoplasmic reticulum | - | - | -
D-Ribulokinase | atp c10h12n5o13p3 + ribitol => H+ + adp c10h12n5o10p2 + d-ribitol 5-phosphate | cytosol | - | Fggy | -
RE0383 | NADP+ + l-gulonate <=> H+ + NADPH + d-glucuronate | cytosol | - | Akr1a1 or Akr1b1 | -
Beta-Glucuronidase | h2o + gama-cehc-glucuronide <=> H+ + d-glucuronate + gama-carboxyethyl-hydroxychroman | cytosol | - | Kl | -
Glucuronosyltransferase | udp-d-glucuronate + gama-carboxyethyl-hydroxychroman => udp c9h11n2o12p2 + gama-cehc-glucuronide | cytosol | - | LOC100755423 | -
Beta-Glucuronidase | h2o + alpha-cehc-glucuronide <=> H+ + d-glucuronate + alpha-Cehc | cytosol | - | Kl | -
Glucuronosyltransferase | udp-d-glucuronate + alpha-Cehc => udp c9h11n2o12p2 + alpha-cehc-glucuronide | cytosol | - | LOC100755423 | -
RE0702 | H+ + hydrogen peroxide + thiocyanate <=> h2o + hypothiocyanite | cytosol | - | Lpo | -
RE0702 | H+ + hydrogen peroxide + thiocyanate <=> h2o + hypothiocyanite | extracellular space | - | Lpo or Epx | -
RE2154 | H+ + NADH + 5alpha-pregnane-3,20-dione <=> NAD+ + allopregnanolone | cytosol | 1.1 | - | -
RE2155 | H+ + NADH + o2 + allopregnanolone => h2o + NAD+ + 21-hydroxyallopregnanolone | cytosol | - | - | -
RE2513 | H+ + hydrogen peroxide + chloride <=> h2o + hypochlorous acid | cytosol | 1.11.2.2 | Tpo or Prdx6 | -
RE2541 | h2o + gama-cehc-glucuronide <=> H+ + d-glucuronate + gama-carboxyethyl-hydroxychroman | lysosome | - | Gusb | -
RE3381 | h2o + alpha-cehc-glucuronide <=> H+ + d-glucuronate + alpha-Cehc | lysosome | - | Gusb | -
NAD(P)H quinone dehydrogenase 1 | H+ + NADPH + ubiquinone-10 => NADP+ + ubiquinol-10 | cytosol | - | Txnrd1 or Nqo1 | -
NAD(P)H quinone dehydrogenase 2 | H+ + NADH + ubiquinone-10 => NAD+ + ubiquinol-10 | cytosol | - | Txnrd1 or Nqo1 | -
4-methyl-2-oxopentanoate:[dihydrolipoyllysine-residue (2-methylpropanoyl)transferase] lipoyllysine 2-oxidoreductase (decarboxylating, acceptor-2-methylpropanoylating) EC:1.2.4.4 | H+ + lipoamide c8h15nos2 + 4-methyl-2-oxopentanoate => co2 + s-(3-methylbutanoyl)-dihydrolipoamide | mitochondrion | 1.2.4.4 | Bckdhb and Bckdha and LOC107978331 | -
Dihydrolipoyllysine-residue (2-methylpropanoyl)transferase, Isovaleryl-CoA forming | CoA + s-(3-methylbutanoyl)-dihydrolipoamide => dihydrolipoamide c8h17nos2 + isovaleryl-coa | mitochondrion | 2.3.1.168 | LOC100759869 | -
2-Oxoadipate:lipoamde 2-oxidoreductase(decarboxylating and acceptor-succinylating) | H+ + lipoamide c8h15nos2 + 2 oxoadipate c6h6o5 => co2 + s-glutaryldihydrolipoamide | mitochondrion | 1.2.4.2 | Ogdh or Ogdhl or Dhtkd1 | -
Glutaryl-CoA:dihydrolipoamide S-succinyltransferase Lysine degradation EC:2.3.1.61 | CoA + s-glutaryldihydrolipoamide => dihydrolipoamide c8h17nos2 + glutaryl coenzyme a | mitochondrion | 2.3.1.61 | Dlst | -
(S)-Methylmalonate semialdehyde:NAD+ oxidoreductase | h2o + NAD+ + 2-methyl-3-oxopropanoate <=> 2 H+ + NADH + methylmalonate | cytosol | 1.2.1.3 | LOC100757658 or Aldh2 or Aldh1b1 or Aldh9a1 or Aldh7a1 | -
(S)-Methylmalonate semialdehyde:oxygen oxidoreductase | h2o + o2 + 2-methyl-3-oxopropanoate => H+ + hydrogen peroxide + methylmalonate | cytosol | 1.2.3.1 | LOC100765484 or LOC113830655 | -
3-Methyl-2-oxopentanoate:lipoamide oxidoreductase(decarboxylating and acceptor-2-methylpropanoylating) | H+ + lipoamide c8h15nos2 + (s)-3-methyl-2-oxopentanoate => co2 + s-(2-methylbutanoyl)-dihydrolipoamide | mitochondrion | 1.2.4.4 | Bckdhb and Bckdha and LOC107978331 | -
Dihydrolipoyllysine-residue (2-methylpropanoyl)transferase, 2-Methylbutanoyl-CoA forming | CoA + s-(2-methylbutanoyl)-dihydrolipoamide => dihydrolipoamide c8h17nos2 + 2-methylbutanoyl-coa | mitochondrion | 2.3.1.168 | LOC100759869 | -
Spontaneous reaction | h2o + hydroxidodioxidosulfidosulfate(1-) => 2 H+ + sulfate + hydrosulfide | cytosol | - | - | -
hydroxymethylglutaryl-CoA hydrolase | h2o + hydroxymethylglutaryl coa c27h39n7o20p3s => CoA + 3-hydroxy-3-methylglutarate | mitochondrion | - | LOC100761464 | -
Succinate--hydroxymethylglutarate CoA-transferase | succinyl-coa + 3-hydroxy-3-methylglutarate <=> H+ + succinate + hydroxymethylglutaryl coa c27h39n7o20p3s | mitochondrion | - | Sugct | -
[Pyruvate Dehydrogenase (Lipoamide)]-Phosphate Phosphohydrolase | h2o + [pyruvate dehydrogenase (acetyl-transferring)] phosphate => phosphate + [pyruvate dehydrogenase (acetyl-transferring)] | cytosol | - | Pdp1 or Pdp2 | -
ATP:[Pyruvate Dehydrogenase (Lipoamide)] Phosphotransferase | atp c10h12n5o13p3 + [pyruvate dehydrogenase (acetyl-transferring)] => H+ + adp c10h12n5o10p2 + [pyruvate dehydrogenase (acetyl-transferring)] phosphate | cytosol | - | Pdk4 or Pdk2 or Pdk3 or Pdk1 | -
Non-Specific Serine/Threonine Protein Kinase | atp c10h12n5o13p3 + protein => adp c10h12n5o10p2 + phosphoprotein | cytosol | - | Camkk1 or Prkar2b or Map3k14 or Map3k9 or Cdkl3 or Mark4 or Cdkl5 or Camk1g or Dyrk4 or Map4k3 or Clk1 or Prkch or Vrk2 or Map2k3 or Dapk2 or Trio or Mapk9 or Eif2ak2 or Cdk14 or Camk2b or Riok2 or Cdk17 or Wnk1 or Hipk2 or Pkn2 or Map2k4 or Slk or Prkcq or Cdk13 or LOC100756860 or Rock1 or Mast4 or Mapk6 or Tesk2 or Csnk2a2 or Map4k4 or LOC100773612 or Myo3b or Prkaca or Rps6ka6 or Speg or Mark2 or Stk10 or Map3k13 or Nuak1 or Mark3 or Map2k7 or Pak3 or Araf or Mok or Stk17b or Ulk2 or Map3k4 or Mast2 or Eif2ak1 or Nlk or Aurka or Mapkapk5 or Irak3 or Map3k20 or Trpm7 or Map3k1 or LOC100757928 or Srpk1 or Cdc7 or Mast3 or Mknk2 or Mapk1 or Cdkl1 or Vrk1 or Rps6ka5 or Sgk2 or Stk4 or Csnk2a1 or Pak5 or Riok3 or Pim2 or Cdk16 or Stk24 or Mapk3 or Sgk3 or Ripk2 or Ikbkb or Stk3 or Map4k1 or Dmpk or Vrk3 or Aurkc or Dyrk1b or Akt2 or Prkd2 or Mast1 or Cdk6 or Prkag2 or Limk1 or Tgfbr1 or Tesk1 or Mapk8 or Bmpr1a or Map3k8 or Prkar1a or LOC100771767 or LOC100754361 or Hipk3 or Camkk2 or Mak or Mapk14 or Stk38 or Cilk1 or Prpf4b or Ttk or Cert1 or Clk4 or Csnk1a1 or Prkar2a or Mapkapk3 or Acvr2b or Nek4 or Acvr1 or Stk16 or Pask or Stk25 or Prkd3 or Aak1 or Mark1 or Akt3 or Cdk18 or Nek2 or Rps6ka1 or Stk11 or Sgk1 or Trpm6 or Nek6 or Nek9 or Mastl or Acvr2a or Cit or Pkn1 or Cdk2 or Acvr1c or Riok1 or Gtf2f1 or Stk35 or Wnk4 or Prkcg or Map2k2 or Dyrk2 or Pkmyt1 or Eif2ak4 or Ripk3 or Prkcsh or Stk33 or Pak4 or Map3k10 or Pnck or Lats1 or Prkab2 or Raf1 or Prkaa1 or Cdk8 or Dstyk or Dclk1 or Csnk1g2 or Cdk7 or Irak2 or Camk1 or Rock2 or Ern2 or Stk26 or Taok3 or Srpk2 or Map3k7 or Amhr2 or Acvr1b or Nek3 or Rps6kc1 or Cdk9 or Prpf4 or Ripk1 or Nek1 or Map2k5 or LOC100758984 or Cdk15 or LOC100774629 or Cdkl2 or Acvrl1 or Map3k12 or Tssk4 or Pdpk1 or Mink1 or Csnk1d or Mapk4 or Hunk or Akt1 or Plk4 or Map3k6 or Prkacb or Ikbke or Dyrk3 or Map3k21 or Cdc42bpa or Plk2 or Mylk4 or Tlk2 or Cask or Taf1 or Camk2g or Pak1 or LOC100754226 or Chek1 or Taok2 or Lats2 or Csnk1g3 or Nek7 or Uhmk1 or Camk4 or Stk32b or Prkca or Lrrk1 or Tnik or Cdk19 or Cdk20 or Mapk13 or LOC100754771 or Smg1 or Dyrk1a or Braf or Pink1 or Pskh1 or LOC100757073 or LOC100757365 or Pkn3 or Taok1 or Sik3 or Nek8 or Rps6ka4 or Prkaa2 or Tssk3 or Mapkapk2 or Hipk1 or Stk36 or Tgfbr2 or Nuak2 or Prkci or Snrk or Prkcd or Cdk5 or Fastk or Wnk2 or Melk or Stk32c or Ilk or Wee1 or Mapk7 or Prkcb or Plk1 or Cdk12 or Dapk3 or Ulk4 or Map4k2 or Pbk or Mlkl or Stk32a or Bub1 or Map3k2 or Sik2 or Cdk1 or Dclk2 or Prkce or Cdc42bpg or Eif2ak3 or Mos or Map3k11 or Plk3 or Brsk2 or Atr or Rps6kb2 or Clk2 or Ulk1 or Rps6ka3 or Ern1 or Gak or Aurkb or Clk3 or Pak2 or Map3k15 or Mapk15 or Aatk or Limk2 or Camk1d or Ripk4 or LOC100770091 or Chek2 or Prkx or Irak1 or Prkd1 or Srpk3 or Cdk10 or Mapk11 or Bcr or Mapk12 or Prkar1b or Sbk1 or Stk31 or Pik3r4 or Wnk3 or Dapk1 or Nek5 or Map3k5 or Irak4 or Pim3 or Tlk1 or Stk39 or Cdc42bpb or Map3k3 or Bmpr2 or Stk19 or Csnk2b or Cdkl4 or Tssk2 or Stk38l or Tssk1b or Chuk or LOC100766643 or Wee2 or LOC100773089 or Cdk3 | -
Phosphoprotein Phosphohydrolase | h2o + phosphoprotein => phosphate + protein | cytosol | - | LOC100761879 or Phlpp2 or Ctdp1 or Ppp2r3a or Ppp2r2c or LOC100760949 or Dusp12 or Phlpp1 or Ssh1 or Ppef1 or Ppm1f or Cdkn3 or Ppm1a or Ppp2cb or Ppp3cb or Ptpmt1 or Dusp16 or Epm2a or Dusp22 or Ppm1g or Ppp6c or Ppp1r3c or Dusp1 or Dusp4 or Ppp3cc or Rpap2 or Styxl1 or Dusp9 or Ppp1r1b or Ilkap or Dusp26 or Ppp1r1a or Ppp2r1b or Ppm1b or Dusp5 or LOC100752571 or Dusp6 or Ssh2 or Dusp10 or Dusp11 or Ctdsp1 or Ctdspl or Dusp15 or Ppp4c or Ppp1r3a or Ppp2r2b or Dusp2 or Dusp23 or Dusp14 or Dusp19 or Ppm1k or Dusp7 or Ppm1m or Ublcp1 or Dusp18 or Ppm1d or Ppp1ca or Ssh3 or Ppm1e or Ctdsp2 or Ppp1r2 or Dusp8 or Dusp28 or Dusp29 or LOC100755361 or Styxl2 or Ppp1cb or Ppp3r1 or Ppp2r2a or Pgam5 | -
NADH:Ferricytochrome-B5 Oxidoreductase | NADH + 2 ferricytochrome b5 => H+ + NAD+ + 2 ferrocytochrome b5 | cytosol | - | LOC100773531 or LOC100752211 or LOC100765093 | -
Steroyl Coenzyme A, Hydrogen-Donor:Oxygen Oxidoreductase Polyunsaturated Fatty Acid Biosynthesis | 2 H+ + o2 + palmitoyl-coa (n-c16:0coa) + 2 ferrocytochrome b5 => 2 h2o + hexadec-2-enoyl-CoA + 2 ferricytochrome b5 | cytosol | - | LOC100750890 or Scd5 | -
Steroyl Coenzyme A, Hydrogen-Donor:Oxygen Oxidoreductase Polyunsaturated Fatty Acid Biosynthesis | 2 H+ + o2 + stearoyl-coa (n-c18:0coa) + 2 ferrocytochrome b5 => 2 h2o + octadecenoyl-coa (n-c18:1coa) + 2 ferricytochrome b5 | cytosol | - | LOC100750890 or Scd5 | -
Acetyl adenylate:CoA ligase (AMP-forming) Pyruvate metabolism EC:6.2.1.1 | CoA + acetyl adenylate => amp c10h12n5o7p + H+ + acetyl-coa | cytosol | 6.2.1.1 | Acss2 or Acss1 | -
sialate O-acetyltransferase | H+ + acetyl-coa + n-acetylneuraminate => CoA + n-acetyl-7-o-acetylneuraminate | cytosol | - | Casd1 | -
N-Acyl-O-Acetylneuraminate O-Acetylesterase | h2o + n-acetyl-7-o-acetylneuraminate => 2 H+ + acetate + n-acetylneuraminate | cytosol | - | Siae | -
Acetate:CoA ligase (AMP-forming) Pyruvate metabolism EC:6.2.1.1 | atp c10h12n5o13p3 + H+ + acetate => diphosphate + acetyl adenylate | cytosol | 6.2.1.1 | Acss2 or Acss1 | -
EC:2.3.1.26 | chsterol c + palmitoyl-coa (n-c16:0coa) => CoA + cholesterol-ester-palm | endoplasmic reticulum | - | Soat1 or Soat2 | -
EC:3.1.1.13 | h2o + cholesterol-ester-palm => H+ + chsterol c + hexadecanoate (n-c16:0) | endoplasmic reticulum | - | Lipa or Cel | -
EC:2.3.1.26 | chsterol c + trans-hexadec-2-enoyl-coa => CoA + cholesterol-ester-palmn | endoplasmic reticulum | - | Soat1 or Soat2 | -
EC:3.1.1.13 | h2o + cholesterol-ester-palmn => H+ + chsterol c + hexadecenoate (n-c16:1) | endoplasmic reticulum | - | Lipa or Cel or Soat1 or Soat2 | -
Sterol O-Acyltransferase | chsterol c + stearoyl-coa (n-c18:0coa) => CoA + cholest-5-en-3beta-yl octadecanoate | endoplasmic reticulum | - | Soat1 or Soat2 | -
Sterol Esterase | h2o + cholest-5-en-3beta-yl octadecanoate => H+ + chsterol c + octadecanoate (n-c18:0) | endoplasmic reticulum | - | Lipa or Cel | -
EC:2.3.1.26 | chsterol c + octadecenoyl-coa (n-c18:1coa) => CoA + cholesterol-ester-ol | endoplasmic reticulum | - | Soat1 or Soat2 | -
EC:3.1.1.13 | h2o + cholesterol-ester-ol => H+ + chsterol c + octadecenoate (n-c18:1) | endoplasmic reticulum | - | Soat1 or Soat2 or Lipa or Cel | -
EC:2.3.1.26 | chsterol c + linoleic coenzyme a => CoA + Cholesteryl linoleate | endoplasmic reticulum | - | Soat1 or Soat2 | -
EC:3.1.1.13 | h2o + Cholesteryl linoleate => H+ + chsterol c + Linoleic Acid | endoplasmic reticulum | - | Soat1 or Soat2 or Lipa or Cel | -
EC:2.3.1.26 | chsterol c + gamma-linolenoyl-coa => CoA + cholesterol-ester-ala | endoplasmic reticulum | - | Soat1 or Soat2 | -
EC:3.1.1.13 | h2o + cholesterol-ester-ala => H+ + chsterol c + alpha-linolenic acid, c18:3, n-3 | endoplasmic reticulum | - | Soat1 or Soat2 or Lipa or Cel | -
EC:2.3.1.26 | chsterol c + gamma-linolenoyl-coa => CoA + cholesterol-ester-gla | endoplasmic reticulum | - | Soat1 or Soat2 | -
EC:3.1.1.13 | h2o + cholesterol-ester-gla => H+ + chsterol c + gamma-linolenic acid | endoplasmic reticulum | - | Soat1 or Soat2 or Lipa or Cel | -
EC:2.3.1.26 | chsterol c + c20:4-coa => CoA + cholesteryl arachidonate, cholesterol-ester (20:4, delta 5,8,11,14) | endoplasmic reticulum | - | Soat1 or Soat2 | -
EC:3.1.1.13 | h2o + cholesteryl arachidonate, cholesterol-ester (20:4, delta 5,8,11,14) => H+ + chsterol c + arachidonic acid | endoplasmic reticulum | - | Soat1 or Soat2 or Lipa or Cel | -
EC:2.3.1.26 | chsterol c + 9-octadecenoyl-coa; cis-9-octadecenoyl-coa => CoA + cholesterol-ester-ol | endoplasmic reticulum | - | Soat1 or Soat2 | -
2-Deoxyuridine 5-Diphosphate:Oxidized-Thioredoxin 2-Oxidoreductase | h2o + dadp c10h12n5o9p2 + oxidized thioredoxin => adp c10h12n5o10p2 + reduced thioredoxin | mitochondrion | - | Rrm2b and Rrm1 and Rrm2 | -
NADPH:Oxidized-Thioredoxin Oxidoreductase | NADP+ + reduced thioredoxin => H+ + NADPH + oxidized thioredoxin | mitochondrion | - | Txnrd2 or Txnrd1 | -
2-Deoxyuridine 5-Diphosphate:Oxidized-Thioredoxin 2-Oxidoreductase | h2o + dgdp c10h12n5o10p2 + oxidized thioredoxin => gdp c10h12n5o11p2 + reduced thioredoxin | mitochondrion | - | Rrm2b and Rrm1 and Rrm2 | -